Glycine, serine and threonine metabolism - Streptococcus salivarius JIM8777
KEGG pathway stj00260
Organism: Streptococcus salivarius JIM8777 (Prokaryotes > Bacteria > Bacilli > Streptococcus)
Genes are placed on KEGG's reference pathway by orthology. The organism may not use every step.
Only part of this genome's gene assignments is listed here.
Class: Metabolism > Amino acid metabolism

Serine is derived from 3-phospho-D-glycerate, an intermediate of glycolysis, and glycine is derived from serine. Threonine is an essential amino acid, which animals cannot synthesize. In bacteria and plants, threonine is derived from aspartate.

## Threonine biosynthesis, aspartate => homoserine => threonine (module M00018, complete in this genome)
(1) L-Aspartate => 4-Phospho-L-aspartate. ATP + L-Aspartate <=> ADP + 4-Phospho-L-aspartate (R00480, EC 2.7.2.4). Catalysed by aspartate kinase: lysC (SALIVA_0359).
(2) 4-Phospho-L-aspartate => L-Aspartate 4-semialdehyde. L-Aspartate 4-semialdehyde + Orthophosphate + NADP+ <=> 4-Phospho-L-aspartate + NADPH + H+ (R02291, EC 1.2.1.11). Catalysed by aspartate-semialdehyde dehydrogenase: asd (SALIVA_1293).
(3) L-Aspartate 4-semialdehyde <=> L-Homoserine. L-Homoserine + NAD+ <=> L-Aspartate 4-semialdehyde + NADH + H+ (R01773, EC 1.1.1.3). Catalysed by homoserine dehydrogenase: hom (SALIVA_0452). Alternatively: L-Homoserine + NADP+ <=> L-Aspartate 4-semialdehyde + NADPH + H+ (R01775, EC 1.1.1.3). Catalysed by homoserine dehydrogenase: hom.
(4) L-Homoserine => O-Phospho-L-homoserine. ATP + L-Homoserine <=> ADP + O-Phospho-L-homoserine (R01771, EC 2.7.1.39). Catalysed by homoserine kinase: thrB (SALIVA_0453).
(5) O-Phospho-L-homoserine => L-Threonine. O-Phospho-L-homoserine + H2O <=> L-Threonine + Orthophosphate (R01466, EC 4.2.3.1). Catalysed by threonine synthase: thrc (SALIVA_1946).

## Serine biosynthesis, glycerate-3P => serine (module M00020, complete in this genome)
(1) 3-Phospho-D-glycerate <=> 3-Phosphonooxypyruvate. 3-Phospho-D-glycerate + NAD+ <=> 3-Phosphonooxypyruvate + NADH + H+ (R01513, EC 1.1.1.95). Catalysed by D-3-phosphoglycerate dehydrogenase / 2-oxoglutarate reductase: serA (SALIVA_1575).
(2) 3-Phosphonooxypyruvate <=> O-Phospho-L-serine. O-Phospho-L-serine + 2-Oxoglutarate <=> 3-Phosphonooxypyruvate + L-Glutamate (R04173, EC 2.6.1.52). Catalysed by phosphoserine aminotransferase: serC (SALIVA_1577).
(3) O-Phospho-L-serine => L-Serine. O-Phospho-L-serine + H2O <=> L-Serine + Orthophosphate (R00582, EC 3.1.3.3). Catalysed by phosphoserine phosphatase: serB (SALIVA_1566).

## Further reactions
* Glycine <=> L-Serine. 5,10-Methylenetetrahydrofolate + Glycine + H2O <=> Tetrahydrofolate + L-Serine (R00945, EC 2.1.2.1). Catalysed by glycine hydroxymethyltransferase: glyA (SALIVA_1260).
* L-Serine => Pyruvate. L-Serine <=> Pyruvate + Ammonia (R00220, EC 4.3.1.17, 4.3.1.19). Catalysed by L-serine dehydratase: sdaAB (SALIVA_1305), sdaAA (SALIVA_1306); threonine dehydratase: ilvA (SALIVA_0164).
* Dihydrolipoylprotein => Lipoylprotein. Dihydrolipoylprotein + NAD+ <=> Lipoylprotein + NADH + H+ (R03815, EC 1.8.1.4). Catalysed by dihydrolipoyl dehydrogenase: lpdA (SALIVA_0696), adhD (SALIVA_1069).
* L-Allothreonine => L-2-Amino-3-oxobutanoic acid. L-Allothreonine + NADP+ <=> L-2-Amino-3-oxobutanoic acid + NADPH + H+ (R10851, EC 1.1.1.381). Catalysed by 3-hydroxy acid dehydrogenase / malonic semialdehyde reductase: ydfG (SALIVA_0753).
* L-Threonine => 2-Oxobutanoate. L-Threonine <=> 2-Oxobutanoate + Ammonia (R00996, EC 4.3.1.19). Catalysed by threonine dehydratase: ilvA.
* L-Serine => Phosphatidylserine. CDP-diacylglycerol + L-Serine <=> CMP + Phosphatidylserine (R01800, EC 2.7.8.8). Catalysed by CDP-diacylglycerol---serine O-phosphatidyltransferase: SALIVA_0758.
* L-Serine => L-Tryptophan. L-Serine + Indoleglycerol phosphate <=> L-Tryptophan + D-Glyceraldehyde 3-phosphate + H2O (R02722, EC 4.2.1.20). Catalysed by tryptophan synthase alpha chain: trpA (SALIVA_1645); tryptophan synthase beta chain: trpB (SALIVA_1646).
* D-Glycerate => 2-Phospho-D-glycerate. D-Glycerate + ATP <=> 2-Phospho-D-glycerate + ADP (R08572, EC 2.7.1.165). Catalysed by glycerate 2-kinase: glxK (SALIVA_0643).
* 2-Phospho-D-glycerate <=> 3-Phospho-D-glycerate (R01518, EC 5.4.2.11). Catalysed by 2,3-bisphosphoglycerate-dependent phosphoglycerate mutase: gpmA (SALIVA_0883).

## Modules complete in this genome
* Serine biosynthesis, glycerate-3P => serine (M00020)
* Threonine biosynthesis, aspartate => homoserine => threonine (M00018)
